One subsystem of 1217694.0 (lanl/friendlyNets), a genome-scale metabolic model of Acinetobacter sp. CIP 64.2: 3 reactions and 2 genes.
The model file names no subsystems; reactions are grouped by the subsystem or pathway that their identifiers have in BiGG, VMH, KEGG or MetaCyc, so a group may be only a fragment of its pathway.

1. Sedoheptulose 1,7-bisphosphate D-glyceraldehyde-3-phosphate-lyase, EC 4.1.2.-, 4.1.2.13
   Sedoheptulose 1,7-bisphosphate ⇌ D-Erythrose4-phosphate + Glycerone-phosphate  (cytosol)
   Genes: ENX15679.1

2. D-Fructose 6-phosphate:D-glyceraldehyde-3-phosphate glycolaldehyde transferase, EC 2.2.1.1
   D-fructose-6-phosphate + Glyceraldehyde3-phosphate ⇌ D-Xylulose5-phosphate + D-Erythrose4-phosphate  (cytosol)
   Genes: ENX16145.1

3. D-fructose-6-phosphate D-erythrose-4-phosphate-lyase (adding phosphate, acetyl-phosphate-forming), EC 4.1.2.22
   6-O-phosphonato-beta-D-fructofuranose + Phosphate → H2O + Acetylphosphate + D-Erythrose4-phosphate  (cytosol)

Genes: ENX15679.1, ENX16145.1

Subsystem: Carbon fixation in photosynthetic organisms